A KEGG organism pathway
Organism: Achromobacter xylosoxidans NH44784-1996 (Prokaryotes > Bacteria > Betaproteobacteria > Achromobacter)
The steps and any description are KEGG's general ones. This genome's genes are matched to them by orthology.

Genes
NH44784_027581: Phage minor tail protein
NH44784_027591: Phage tail assembly protein
NH44784_027601: Phage tail assembly protein I
NH44784_027641: Phage tail assembly protein I
NH44784_055271: Phage tail assembly protein #

The pathway described above: Virion - Bacteriophage lambda - Achromobacter xylosoxidans NH44784-1996
KEGG pathway axo03258
Class: Genetic Information Processing > Information processing in viruses
